# Phenylalanine metabolism - Psychrobacter sp. YP14
KEGG pathway psyy00360
Organism: Psychrobacter sp. YP14 (Prokaryotes > Bacteria > other Gammaproteobacteria > Psychrobacter)
Derived from the reference map by orthology, which does not show that the pathway is active here.
Class: Metabolism > Amino acid metabolism

[Reactions]
2-(1,2-Epoxy-1,2-dihydrophenyl)acetyl-CoA <=> 2-Oxepin-2(3H)-ylideneacetyl-CoA (R09837, EC 5.3.3.18). Catalysed by 2-(1,2-epoxy-1,2-dihydrophenyl)acetyl-CoA isomerase: DLE54_04560.
3-Oxo-5,6-dehydrosuberyl-CoA => 5-Carboxy-2-pentenoyl-CoA. 3-Oxo-5,6-dehydrosuberyl-CoA + CoA <=> 5-Carboxy-2-pentenoyl-CoA + Acetyl-CoA (R09839, EC 2.3.1.223). Catalysed by 2-(1,2-epoxy-1,2-dihydrophenyl)acetyl-CoA isomerase: DLE54_04560.
Phenylpyruvate <=> L-Phenylalanine. L-Phenylalanine + 2-Oxoglutarate <=> Phenylpyruvate + L-Glutamate (R00694, EC 2.6.1.57, 2.6.1.9). Catalysed by histidinol-phosphate aminotransferase: DLE54_02590, DLE54_06110; aromatic-amino-acid transaminase: DLE54_01175.
Phenylpyruvate => 2-Hydroxyphenylacetate. Phenylpyruvate + Oxygen <=> 2-Hydroxyphenylacetate + CO2 (R01372, EC 1.13.11.27). Catalysed by 4-hydroxyphenylpyruvate dioxygenase: hppD (DLE54_05255).
2-Phenylacetamide => Phenylacetic acid. 2-Phenylacetamide + H2O <=> Phenylacetic acid + Ammonia (R02540, EC 3.5.1.4). Catalysed by amidase: DLE54_03235.
Phenethylamine <=> Phenylacetaldehyde. Phenethylamine + Oxygen + H2O <=> Phenylacetaldehyde + Ammonia + Hydrogen peroxide (R02613, EC 1.4.3.4). Catalysed by monoamine oxidase: DLE54_11440.
L-Phenylalanine => L-Tyrosine. Tetrahydrobiopterin + L-Phenylalanine + Oxygen <=> Dihydrobiopterin + L-Tyrosine + H2O (R01795, EC 1.14.16.1). Catalysed by phenylalanine-4-hydroxylase: DLE54_05260.
